iFLAV (SBGlab/iFLAV): Pyrimidine catabolism
Organism: Pseudomonas putida KT2440
5 reactions and 5 genes.
The model file names no subsystems; reactions are grouped by the subsystem or pathway that their identifiers have in BiGG, VMH, KEGG or MetaCyc, so a group may be only a fragment of its pathway.

- 5 6 dihydrouracil + H2O → N Carbamoyl beta alanine + H in the cytosol. dihydropyrimidinase 5 6 dihydrouracil (EC 3.5.2.2), encoded by PP_4036.
- N Carbamoyl beta alanine + H2O + 2 H → beta_Alanine + CO2 + Ammonium in the cytosol. b ureidopropionase (EC 3.5.1.6), encoded by PP_0614 or PP_4034.
- 5 6 Dihydrothymine + H2O → 3_Ureidoisobutyrate + H in the cytosol. dihydropyrimidinase dihydrothymine (EC 3.5.2.2), encoded by PP_4036.
- 5 6 dihydrouracil + NADP+ ⇌ H + Nicotinamide adenine dinucleotide phosphate reduced + Uracil in the cytosol. dihydrouracil dehydrogenase NADP (EC 1.3.1.2), encoded by PP_4038 and PP_4037.
- 5 6 Dihydrothymine + NADP+ ⇌ H + Nicotinamide adenine dinucleotide phosphate reduced + Thymine in the cytosol. dihydrothymin dehydrogenase NADP (EC 1.3.1.2), encoded by PP_4038 and PP_4037.